AGORA2 Salmonella enterica subsp enterica serovar Enteritidis str CDC 2010K 0895: Reactions with no subsystem
Organism: Salmonella enterica subsp enterica serovar Enteritidis str CDC 2010K 0895
31 reactions and 17 genes.

reaction | equation | compartment | EC | gene rule | PMID
ATPS4pp: ATP synthase (four protons for one ATP), periplasmatic | ADP [cytosol] + 4 proton [periplasm] + hydrogenphosphate [cytosol] -> ATP [cytosol] + Water [cytosol] + 3 proton [cytosol] | several | - | - | -
CYTBDpp: cytochrome oxidase bd (ubiquinol-8: 2 protons), periplasmatic | 2 proton [cytosol] + 0.5 O2 [cytosol] + Ubiquinol-8 [cytosol] -> Water [cytosol] + 2 proton [periplasm] + Ubiquinone-8 [cytosol] | several | - | - | -
FDH2pp: formate dehydrogenase (quinone-8: 2 protons), periplasmatic | Formate [cytosol] + 3 proton [cytosol] + Ubiquinone-8 [cytosol] -> Carbon dioxide [cytosol] + 2 proton [periplasm] + Ubiquinol-8 [cytosol] | several | - | - | -
FRDO: frdo | Reduced ferredoxin + Nicotinamide adenine dinucleotide phosphate -> Oxidized ferredoxin + proton + Nicotinamide adenine dinucleotide phosphate - reduced | cytosol | 1.18.1.2 | SEEE0895_RS39680 | -
HYD1pp: hydrogenase (ubiquinone-8: 2 protons), periplasmatic | Hydrogen [cytosol] + 2 proton [cytosol] + Ubiquinone-8 [cytosol] -> 2 proton [periplasm] + Ubiquinol-8 [cytosol] | several | - | - | -
NADH5: NADH dehydrogenase (ubiquinone-8 ) | proton + Nicotinamide adenine dinucleotide - reduced + Ubiquinone-8 -> Nicotinamide adenine dinucleotide + Ubiquinol-8 | cytosol | 1.6.5.3 | SEEE0895_RS46020 | -
NADH6pp: NADH dehydrogenase (ubiquinone-8 & 3.5 protons), periplasmatic | 4.5 proton [cytosol] + Nicotinamide adenine dinucleotide - reduced [cytosol] + Ubiquinone-8 [cytosol] -> 3.5 proton [periplasm] + Nicotinamide adenine dinucleotide [cytosol] + Ubiquinol-8 [cytosol] | several | - | - | -
NO3R1pp: Nitrate reductase (Ubiquinol-8), periplasmatic | 2 proton [cytosol] + Nitrate [cytosol] + Ubiquinol-8 [cytosol] -> Water [cytosol] + 2 proton [periplasm] + Nitrite [cytosol] + Ubiquinone-8 [cytosol] | several | - | - | -
NTRIR2x: nitrite Reductase (NADH) | 5 proton + 3 Nicotinamide adenine dinucleotide - reduced + Nitrite -> 2 Water + 3 Nicotinamide adenine dinucleotide + Ammonium | cytosol | 1.7.1.15 | 885384.3.3919_51.peg | -
NTRIR2y: Nitrite reductase (NADP) | 5 proton + 3 Nicotinamide adenine dinucleotide phosphate - reduced + Nitrite -> 2 Water + 3 Nicotinamide adenine dinucleotide phosphate + Ammonium | cytosol | 1.7.1.4 | 885384.3.3919_51.peg | -
NTRIR5: Cytochrome c nitrite reductase | 6 Ferricytochrome c + 2 Water + Ammonium <-> 6 Ferrocytochrome C + 8 proton + Nitrite | cytosol | 1.7.2.2 | SEEE0895_RS28835 | -
NO3rPuqpp: Respiratory nitrate reductase, periplasmic (Ubiquinol), periplasmatic | Nitrate [periplasm] + Ubiquinol-8 [cytosol] -> Water [periplasm] + Nitrite [periplasm] + Ubiquinone-8 [cytosol] | several | - | - | -
NO2rPmqpp: Ammonia-forming cytochrome c nitrite reductase, periplasmic (Menaquinol), periplasmatic | 2 proton [periplasm] + 3 Menaquinol 8 [cytosol] + Nitrite [periplasm] -> 2 Water [periplasm] + 3 Menaquinone 8 [cytosol] + Ammonium [periplasm] | several | - | - | -
HYD2pp: Hydrogenase (menaquinone8: 2 protons), periplasmatic | Hydrogen [cytosol] + 2 proton [cytosol] + Menaquinone 8 [cytosol] -> 2 proton [periplasm] + Menaquinol 8 [cytosol] | several | - | - | -
CYOmqpp: Cytochrome oxidase, proton pump (Menaquinol), periplasmatic | 4 proton [cytosol] + Menaquinol 8 [cytosol] + 0.5 O2 [cytosol] -> Water [cytosol] + 4 proton [periplasm] + Menaquinone 8 [cytosol] | several | - | - | -
NADH10: NADH dehydrogenase (menaquinone-8 & 0 protons) | proton + Menaquinone 8 + Nicotinamide adenine dinucleotide - reduced -> Menaquinol 8 + Nicotinamide adenine dinucleotide | cytosol | 1.6.5.3 | SEEE0895_RS46020 | -
CYTBD2pp: cytochrome oxidase bd (menaquinol-8: 2 protons), periplasmatic | 2 proton [cytosol] + Menaquinol 8 [cytosol] + 0.5 O2 [cytosol] -> Water [cytosol] + 2 proton [periplasm] + Menaquinone 8 [cytosol] | several | - | - | -
bio1 | 0.0030965 10-Formyltetrahydrofolate + 0.0030965 2-Demethylmenaquinone 8 + 0.0030965 5-Methyltetrahydrofolate + 0.0030965 acyl carrier protein + 0.025011 Peptidoglycan polymer (n subunits) + 0.0030965 Adenosylcobalamin + 0.42793 L-alanine + 0.0030965 S-Adenosyl-L-methionine + 0.2467 L-arginine + 0.20083 L-asparagine + 0.20083 L-aspartate + 40.1102 ATP + 0.0030965 calcium(2+) + 0.0030965 Chloride + 0.010648 cardiolipin (tetraoctadecanoyl, n-C18:0) + 0.010648 cardiolipin (14-methyl-hexadecanoyl, anteiso-C17) + 0.010648 cardiolipin (15-methyl-hexadecanoyl, iso-C17) + 0.0030965 Coenzyme A + 0.0030965 Co2+ + 0.025011 core oligosaccharide lipid A + 0.084104 CTP + 0.0030965 Cu2+ + 0.076147 L-cysteine + 0.01538 dATP + 0.016661 dCTP + 0.016661 dGTP + DNA replication + 0.02504 dTDP-L-rhamnose + 0.01538 dTTP + 0.0030965 Flavin adenine dinucleotide oxidized + 0.0030965 Fe2+ + 0.0030965 Fe3+ + 0.21909 L-glutamine + 0.21909 L-glutamate + 0.50987 Glycine + 0.0030965 Reduced glutathione + 0.13541 GTP + 35.5403 Water + 0.079264 L-histidine + 0.2418 L-isoleucine + 0.0030965 potassium + 0.02504 KDO(2)-lipid IV(A) with laurate + 0.37539 L-leucine + 0.28544 L-lysine + 0.1278 L-methionine + 0.0030965 magnesium + 0.0030965 Mn2+ + 0.0030965 Menaquinone 8 + 0.0030965 Nicotinamide adenine dinucleotide + 0.0030965 Nicotinamide adenine dinucleotide phosphate + 0.010648 phosphatidylethanolamine (dioctadecanoyl, n-C18:0) + 0.010648 Phosphatidylethanolamine (14-methyl-hexadecanoyl, anteiso-C17) + 0.010648 Phosphatidylethanolamine (15-methyl-hexadecanoyl, iso-C17) + 0.010648 Phosphatidylglycerol (dioctadecanoyl, n-C18:0) + 0.010648 Phosphatidylglycerol (14-methyl-hexadecanoyl, anteiso-C17) + 0.010648 Phosphatidylglycerol (15-methyl-hexadecanoyl, iso-C17) + 0.15452 L-phenylalanine + 0.0030965 Protoheme + 0.18435 L-proline + Protein biosynthesis + 0.0030965 Putrescine + 0.0030965 Pyridoxal 5-phosphate + 0.0030965 Ubiquinone-8 + 0.0030965 Riboflavin + RNA transcription + 0.17946 L-serine + 0.0030965 Siroheme + 0.0030965 sulfate + 0.0030965 Spermidine + 0.0030965 5,6,7,8-Tetrahydrofolate + 0.0030965 Thiamine diphosphate + 0.21107 L-threonine + 0.047202 L-tryptophan + 0.12068 L-tyrosine + 0.025011 Undecaprenyl diphosphate + 0.090832 UTP + 0.35223 L-valine + 0.0030965 Zinc -> 0.025011 Peptidoglycan polymer (n-1 subunits) + 40 ADP + 0.0030965 apoprotein + Produced biomass + 0.0030965 Cobinamide + 0.0030965 5,6-Dimethylbenzimidazole + 40 proton + 39.9969 hydrogenphosphate + 0.4846 Diphosphate | cytosol | - | - | -
DMSOR1: Dimethyl sulfoxide reductase (Menaquinol 8) | Dimethyl sulfoxide + Menaquinol 8 -> Dimethyl sulfide + Water + Menaquinone 8 | cytosol | 1.8.5.3 | (SEEE0895_RS28990 or SEEE0895_RS42145) and (SEEE0895_RS28995 or SEEE0895_RS42150 or SEEE0895_RS40220) and (SEEE0895_RS42140 or SEEE0895_RS40210) | -
DMSORmqpp: Dimethyl sulfoxide reductase (Menaquinol), periplasmatic | Dimethyl sulfoxide [periplasm] + Menaquinol 8 [cytosol] -> Dimethyl sulfide [periplasm] + Water [periplasm] + Menaquinone 8 [cytosol] | several | - | - | -
NO3R2pp: Nitrate reductase (Menaquinol-8), periplasmatic | 2 proton [cytosol] + Menaquinol 8 [cytosol] + Nitrate [cytosol] -> Water [cytosol] + 2 proton [periplasm] + Menaquinone 8 [cytosol] + Nitrite [cytosol] | several | - | - | -
NO3rPmqpp: Respiratory nitrate reductase, periplasmic (Menaquinol), periplasmatic | Menaquinol 8 [cytosol] + Nitrate [periplasm] -> Water [periplasm] + Menaquinone 8 [cytosol] + Nitrite [periplasm] | several | - | - | -
NO2rPuqpp: Ammonia-forming cytochrome c nitrite reductase, periplasmic (Ubiquinol), periplasmatic | 2 proton [periplasm] + Nitrite [periplasm] + 3 Ubiquinol-8 [cytosol] -> 2 Water [periplasm] + Ammonium [periplasm] + 3 Ubiquinone-8 [cytosol] | several | - | - | -
TMAOR1: Trimethylamine N-oxide reductase (menaquinol 8) | proton + Menaquinol 8 + Trimethylamine N-oxide -> Water + Menaquinone 8 + trimethylamine | cytosol | 1.6.6.9 | (SEEE0895_RS28995 or SEEE0895_RS42150 or SEEE0895_RS40220) and (SEEE0895_RS28990 or SEEE0895_RS42145) and (SEEE0895_RS40210 or SEEE0895_RS42140) | -
TMAOR1epp: Trimethylamine N-oxide reductase menaquinol 8 (extracellular) irreversible, periplasmatic | proton [periplasm] + Menaquinol 8 [cytosol] + Trimethylamine N-oxide [periplasm] -> Water [periplasm] + Menaquinone 8 [cytosol] + trimethylamine [periplasm] | several | - | - | -
TMAOR2epp: Trimethylamine N-oxide reductase demethylmenaquinol 8 (extracellular), periplasmatic | 2-Demethylmenaquinol 8 [cytosol] + proton [periplasm] + Trimethylamine N-oxide [periplasm] <-> 2-Demethylmenaquinone 8 [cytosol] + Water [periplasm] + trimethylamine [periplasm] | several | - | - | -
HYD3: Hydrogenase (Demethylmenaquinone-8: 2 protons) | 2-Demethylmenaquinone 8 + Hydrogen -> 2-Demethylmenaquinol 8 | cytosol | 1.12.99.6 | (SEEE0895_RS44395 or SEEE0895_RS37635 or SEEE0895_RS36215) and (SEEE0895_RS37630 or SEEE0895_RS36230 or SEEE0895_RS44390) | -
DMSOR2: Dimethyl sulfoxide reductase (Demethylmenaquinol 8) | 2-Demethylmenaquinol 8 + Dimethyl sulfoxide -> 2-Demethylmenaquinone 8 + Dimethyl sulfide + Water | cytosol | 1.8.5.3 | (SEEE0895_RS42140 or SEEE0895_RS40210) and (SEEE0895_RS28990 or SEEE0895_RS42145) and (SEEE0895_RS40220 or SEEE0895_RS28995 or SEEE0895_RS42150) | -
NADH9: NADH dehydrogenase (demethylmenaquinone-8 & 0 protons) | 2-Demethylmenaquinone 8 + proton + Nicotinamide adenine dinucleotide - reduced -> 2-Demethylmenaquinol 8 + Nicotinamide adenine dinucleotide | cytosol | 1.6.5.3 | SEEE0895_RS46020 | -
DMSORdmqpp: Dimethyl sulfoxide reductase (2-demethylmenaquinone), periplasmatic | 2-Demethylmenaquinol 8 [cytosol] + Dimethyl sulfoxide [periplasm] -> 2-Demethylmenaquinone 8 [cytosol] + Dimethyl sulfide [periplasm] + Water [periplasm] | several | - | - | -
TMAOR2: Trimethylamine N-oxide reductase (demethylmenaquinol 8) | 2-Demethylmenaquinol 8 + proton + Trimethylamine N-oxide -> 2-Demethylmenaquinone 8 + Water + trimethylamine | cytosol | 1.6.6.9 | (SEEE0895_RS40220 or SEEE0895_RS42150 or SEEE0895_RS28995) and (SEEE0895_RS28990 or SEEE0895_RS42145) and (SEEE0895_RS42140 or SEEE0895_RS40210) | -